One subsystem of Carnobacterium_maltaromaticum_A41_bc85_testmultiplegenomes (TheMEMOLab/SalmonMicrobialGenomeAtlas_SMGA), a genome-scale metabolic model of Carnobacterium maltaromaticum: 13 reactions and 21 genes.

reaction | equation | compartment | EC | gene rule | PMID
3-deoxy-D-arabino-heptulosonate 7-phosphate synthetase | D-Erythrose 4-phosphate + H2O + Phosphoenolpyruvate → 2-Dehydro-3-deoxy-D-arabino-heptonate 7-phosphate + phosphate | cytosol | 2.5.1.54 | Carnobacterium_maltaromaticum_A41_bc85__testmultiplegenomes.RAST.CDS.298 or Carnobacterium_maltaromaticum_A41_bc85__testmultiplegenomes.RAST.CDS.299 or Carnobacterium_maltaromaticum_A41_bc85__testmultiplegenomes.RAST.CDS.297 | -
3-dehydroquinate synthase | 2-Dehydro-3-deoxy-D-arabino-heptonate 7-phosphate → 3-Dehydroquinate + phosphate | cytosol | 4.2.3.4 | Carnobacterium_maltaromaticum_A41_bc85__testmultiplegenomes.RAST.CDS.300 or Carnobacterium_maltaromaticum_A41_bc85__testmultiplegenomes.RAST.CDS.301 | -
3-dehydroquinate dehydratase, irreversible | 3-Dehydroquinate → 3-Dehydroshikimate + H2O | cytosol | 4.2.1.10 | Carnobacterium_maltaromaticum_A41_bc85__testmultiplegenomes.RAST.CDS.3300 | -
shikimate dehydrogenase | 3-Dehydroshikimate + H+ + NADPH ⇌ NADP+ + Shikimate | cytosol | 1.1.1.25, 1.1.1.282 | Carnobacterium_maltaromaticum_A41_bc85__testmultiplegenomes.RAST.CDS.3303 or Carnobacterium_maltaromaticum_A41_bc85__testmultiplegenomes.RAST.CDS.296 or Carnobacterium_maltaromaticum_A41_bc85__testmultiplegenomes.RAST.CDS.295 or Carnobacterium_maltaromaticum_A41_bc85__testmultiplegenomes.RAST.CDS.3302 | -
shikimate:NAD+ 3-oxidoreductase | NAD+ + Shikimate ⇌ 3-Dehydroshikimate + H+ + NADH | cytosol | - | Carnobacterium_maltaromaticum_A41_bc85__testmultiplegenomes.RAST.CDS.3303 or Carnobacterium_maltaromaticum_A41_bc85__testmultiplegenomes.RAST.CDS.296 or Carnobacterium_maltaromaticum_A41_bc85__testmultiplegenomes.RAST.CDS.295 or Carnobacterium_maltaromaticum_A41_bc85__testmultiplegenomes.RAST.CDS.3302 | -
shikimate kinase | ATP + Shikimate → ADP + H+ + Shikimate 5-phosphate | cytosol | 2.7.1.71 | Carnobacterium_maltaromaticum_A41_bc85__testmultiplegenomes.RAST.CDS.307 | -
3-phosphoshikimate 1-carboxyvinyltransferase | Phosphoenolpyruvate + Shikimate 5-phosphate ⇌ 5-O-(1-Carboxyvinyl)-3-phosphoshikimate + phosphate | cytosol | 2.5.1.19 | Carnobacterium_maltaromaticum_A41_bc85__testmultiplegenomes.RAST.CDS.304 or Carnobacterium_maltaromaticum_A41_bc85__testmultiplegenomes.RAST.CDS.305 or Carnobacterium_maltaromaticum_A41_bc85__testmultiplegenomes.RAST.CDS.306 | -
chorismate synthase | 5-O-(1-Carboxyvinyl)-3-phosphoshikimate → chorismate + phosphate | cytosol | 4.2.3.5 | Carnobacterium_maltaromaticum_A41_bc85__testmultiplegenomes.RAST.CDS.302 | -
chorismate mutase | chorismate → Prephenate | cytosol | 5.4.99.5 | Carnobacterium_maltaromaticum_A41_bc85__testmultiplegenomes.RAST.CDS.328 or (Carnobacterium_maltaromaticum_A41_bc85__testmultiplegenomes.RAST.CDS.309 or Carnobacterium_maltaromaticum_A41_bc85__testmultiplegenomes.RAST.CDS.308) | -
prephenate dehydratase | H+ + Prephenate → CO2 + H2O + keto-phenylpyruvate | cytosol | 4.2.1.51, 4.2.1.91 | Carnobacterium_maltaromaticum_A41_bc85__testmultiplegenomes.RAST.CDS.328 or (Carnobacterium_maltaromaticum_A41_bc85__testmultiplegenomes.RAST.CDS.309 or Carnobacterium_maltaromaticum_A41_bc85__testmultiplegenomes.RAST.CDS.308) | -
Phenylalanine Transaminase | 2-Oxoglutarate + L-phenylalanine ⇌ L-glutamate + keto-phenylpyruvate | cytosol | 2.6.1.1, 2.6.1.5, 2.6.1.57 | Carnobacterium_maltaromaticum_A41_bc85__testmultiplegenomes.RAST.CDS.1851 or Carnobacterium_maltaromaticum_A41_bc85__testmultiplegenomes.RAST.CDS.371 or Carnobacterium_maltaromaticum_A41_bc85__testmultiplegenomes.RAST.CDS.2342 | -
L-quinate:NADP+ 3-oxidoreductase | NADP+ + Quinate ⇌ 3-Dehydroquinate + H+ + NADPH | cytosol | - | Carnobacterium_maltaromaticum_A41_bc85__testmultiplegenomes.RAST.CDS.296 or Carnobacterium_maltaromaticum_A41_bc85__testmultiplegenomes.RAST.CDS.295 or Carnobacterium_maltaromaticum_A41_bc85__testmultiplegenomes.RAST.CDS.3303 or Carnobacterium_maltaromaticum_A41_bc85__testmultiplegenomes.RAST.CDS.3302 | -
Quinate:NAD+ 5-oxidoreductase | NAD+ + Quinate ⇌ 3-Dehydroquinate + H+ + NADH | cytosol | - | Carnobacterium_maltaromaticum_A41_bc85__testmultiplegenomes.RAST.CDS.3302 or Carnobacterium_maltaromaticum_A41_bc85__testmultiplegenomes.RAST.CDS.295 or Carnobacterium_maltaromaticum_A41_bc85__testmultiplegenomes.RAST.CDS.296 or Carnobacterium_maltaromaticum_A41_bc85__testmultiplegenomes.RAST.CDS.3303 | -

Genes: Carnobacterium_maltaromaticum_A41_bc85__testmultiplegenomes.RAST.CDS.328, Carnobacterium_maltaromaticum_A41_bc85__testmultiplegenomes.RAST.CDS.309, Carnobacterium_maltaromaticum_A41_bc85__testmultiplegenomes.RAST.CDS.308, Carnobacterium_maltaromaticum_A41_bc85__testmultiplegenomes.RAST.CDS.302, Carnobacterium_maltaromaticum_A41_bc85__testmultiplegenomes.RAST.CDS.298, Carnobacterium_maltaromaticum_A41_bc85__testmultiplegenomes.RAST.CDS.299, Carnobacterium_maltaromaticum_A41_bc85__testmultiplegenomes.RAST.CDS.297, Carnobacterium_maltaromaticum_A41_bc85__testmultiplegenomes.RAST.CDS.300, Carnobacterium_maltaromaticum_A41_bc85__testmultiplegenomes.RAST.CDS.301, Carnobacterium_maltaromaticum_A41_bc85__testmultiplegenomes.RAST.CDS.3300, Carnobacterium_maltaromaticum_A41_bc85__testmultiplegenomes.RAST.CDS.1851, Carnobacterium_maltaromaticum_A41_bc85__testmultiplegenomes.RAST.CDS.371, Carnobacterium_maltaromaticum_A41_bc85__testmultiplegenomes.RAST.CDS.2342, Carnobacterium_maltaromaticum_A41_bc85__testmultiplegenomes.RAST.CDS.304, Carnobacterium_maltaromaticum_A41_bc85__testmultiplegenomes.RAST.CDS.305, Carnobacterium_maltaromaticum_A41_bc85__testmultiplegenomes.RAST.CDS.306, Carnobacterium_maltaromaticum_A41_bc85__testmultiplegenomes.RAST.CDS.296, Carnobacterium_maltaromaticum_A41_bc85__testmultiplegenomes.RAST.CDS.295, Carnobacterium_maltaromaticum_A41_bc85__testmultiplegenomes.RAST.CDS.3303, Carnobacterium_maltaromaticum_A41_bc85__testmultiplegenomes.RAST.CDS.3302, Carnobacterium_maltaromaticum_A41_bc85__testmultiplegenomes.RAST.CDS.307

Subsystem: Phenylalanine metabolism